A KEGG organism pathway
Organism: Burkholderia sp. FERM BP-3421 (Prokaryotes > Bacteria > Betaproteobacteria > Burkholderia)
Derived from the reference map by orthology, which does not show that the pathway is active here.
Only part of this genome's gene assignments is listed here.

[Reactions]
Acetoacetate <=> (R)-3-Hydroxybutanoate. (R)-3-Hydroxybutanoate + NAD+ <=> Acetoacetate + NADH + H+ (R01361, EC 1.1.1.30). Catalysed by 3-hydroxybutyrate dehydrogenase: Bsp3421_000268.
Propan-2-ol <=> Acetone. Propan-2-ol + NAD+ <=> Acetone + NADH + H+ (R10703, EC 1.1.1.-). Catalysed by alcohol dehydrogenase: Bsp3421_001458.
Succinate <=> Fumarate. Quinone + Succinate <=> Hydroquinone + Fumarate (R02164, EC 1.3.5.1). Catalysed by succinate dehydrogenase flavoprotein subunit: sdhA (Bsp3421_002763); succinate dehydrogenase iron-sulfur subunit: Bsp3421_002762; succinate dehydrogenase cytochrome b subunit: sdhC (Bsp3421_002765); succinate dehydrogenase membrane anchor subunit: sdhD (Bsp3421_002764).
Pyruvate => (S)-2-Acetolactate. (S)-2-Acetolactate + CO2 <=> 2 Pyruvate (R00226, EC 2.2.1.6). Catalysed by acetolactate synthase I/II/III large subunit: Bsp3421_006077; acetolactate synthase I/III small subunit: ilvN (Bsp3421_004884).
Butanal => Butanoyl-CoA. Butanal + CoA + NAD+ <=> Butanoyl-CoA + NADH + H+ (R01172, EC 1.2.1.10). Catalysed by acetaldehyde dehydrogenase: Bsp3421_000170.
Poly-beta-hydroxybutyrate <=> (R)-3-((R)-3-Hydroxybutanoyloxy)butanoate. Poly-beta-hydroxybutyrate + H2O <=> Poly[(R)-3-hydroxybutanoate]x + (R)-3-((R)-3-Hydroxybutanoyloxy)butanoate (R05118, EC 3.1.1.75). Catalysed by poly(3-hydroxybutyrate) depolymerase: phaZ (Bsp3421_004954).

Name of this pathway: Butanoate metabolism - Burkholderia sp. FERM BP-3421
KEGG pathway burf00650
Class: Metabolism > Carbohydrate metabolism
